One subsystem of Model Exported from COBRA Toolbox (emilpaulitz/PCM), a genome-scale metabolic model of an organism or community that the file does not name: 6 reactions and 2 genes.

1. violaxanthin-neoxanthin isomerase (epoxide-opening), EC 5.3.99.9
   Violaxanthin + 0.446751 prot_standard => neoxanthin  (chloroplast)

2. violaxanthin-neoxanthin isomerase (epoxide-opening) (reversible), EC 5.3.99.9
   neoxanthin + 0.446751 prot_standard => Violaxanthin  (chloroplast)

3. rxn04758, EC 1.14.15.24
   neoxanthin + 19.977 prot_G01116 => 9'-cis-Neoxanthin  (chloroplast)
   Genes: ATTaz_0_4G32780

4. R06949 (reversible), EC 1.14.15.24
   9'-cis-Neoxanthin + 19.977 prot_G01116 => neoxanthin  (chloroplast)
   Genes: ATTaz_0_4G32780

5. rxn04758, EC 1.14.15.24
   neoxanthin + 0.413343 prot_G01242 => 9'-cis-Neoxanthin  (chloroplast)
   Genes: ATTaz_0_5G51270

6. R06949 (reversible), EC 1.14.15.24
   9'-cis-Neoxanthin + 0.413343 prot_G01242 => neoxanthin  (chloroplast)
   Genes: ATTaz_0_5G51270

Genes: ATTaz_0_4G32780, ATTaz_0_5G51270

Subsystem: MetaCyc:neoxanthin biosynthesis